Pentose and glucuronate interconversions in Campylobacter coli 15-537360
Subsystem of 1358410.3 (emmamglass/PATHGENN), a genome-scale metabolic model of Campylobacter coli 15-537360. It holds 3 reactions and 2 genes.
The model file names no subsystems; reactions are grouped by the subsystem or pathway that their identifiers have in BiGG, VMH, KEGG or MetaCyc, so a group may be only a fragment of its pathway.
Gene identifiers with a prefix, such as ccq:N149_1385, appear to be sequence matches in KEGG and can belong to other species.

reaction | equation | compartment | EC | gene rule | PMID
CTP:D-ribitol-5-phosphate cytidylyltransferase | Ribitol 5-phosphate + CTP <=> CDP-ribitol + PPi | cytosol | 2.7.7.40 | ccq:N149_1385 | -
D-Ribitol-5-phosphate:NADP+ 2-oxidoreductase | NADP + Ribitol 5-phosphate <=> NADPH + H+ + D-Ribulose5-phosphate | cytosol | 1.1.1.137, 1.1.1.405 | ccq:N149_1385 | -
GALU | UTP + Glucose-1-phosphate <=> PPi + UDP-glucose | cytosol | 2.7.7.9 | ccc:G157_01215 | -

Genes: ccq:N149_1385, ccc:G157_01215